Pyrimidine metabolism in Staphylococcus aureus subsp. aureus M013
Subsystem of Path2Models BMID000000141873, a genome-scale metabolic model of Staphylococcus aureus subsp. aureus M013. It holds 64 reactions and 44 genes.
The model assigns no subsystems; reactions are grouped by the KEGG pathway of their KEGG reaction, so a group may be only a fragment of its pathway. Arrows are two-way because the pipeline did not curate directions.

1. ATP:UMP phosphotransferase (MNXR56029_i), EC 2.7.4.14, 2.7.4.22, 2.7.4.25, 2.7.4.4
   UDP + ADP ⇌ ATP + UMP(2-)  (intracellular)
   Genes: M013TW_1198 or M013TW_1424

2. UMP:diphosphate phospho-alpha-D-ribosyltransferase (MNXR56037_i), EC 2.4.2.9
   uracil + 5-phosphoribosyl diphosphate ⇌ diphosphate(3-) + UMP(2-)  (intracellular)
   Genes: M013TW_1133 or M013TW_2071

3. Orotidine-5'-phosphate:diphosphate phospho-alpha-D-ribosyl-transferase (MNXR55810_i), EC 2.4.2.10
   orotate + 5-phosphoribosyl diphosphate ⇌ diphosphate(3-) + orotidine 5'-phosphate(3-)  (intracellular)
   Genes: M013TW_1141

4. orotidine-5'-phosphate carboxy-lyase (UMP-forming) (MNXR3967_i), EC 4.1.1.23
   H(+) + orotidine 5'-phosphate(3-) ⇌ CO(2) + UMP(2-)  (intracellular)
   Genes: M013TW_1139

5. ATP:uridine 5'-phosphotransferase (MNXR5306_i), EC 2.7.1.48
   H(+) + ADP + UMP(2-) ⇌ uridine + ATP  (intracellular)
   Genes: M013TW_1630

6. UTP:uridine 5'-phosphotransferase (MNXR59210_i), EC 2.7.1.48
   2 H(+) + UDP + UMP(2-) ⇌ UTP (3-) + uridine  (intracellular)
   Genes: M013TW_1630

7. GTP:uridine 5'-phosphotransferase (MNXR56043_i), EC 2.7.1.48
   H(+) + uridine + GTP ⇌ H(+) + GDP(2-) + UMP(2-)  (intracellular)
   Genes: M013TW_1630

8. GTP:cytidine 5'-phosphotransferase (MNXR55181_i), EC 2.7.1.-, 2.7.1.48
   H(+) + cytidine + GTP ⇌ H(+) + GDP(2-) + CMP  (intracellular)
   Genes: M013TW_1630

9. ITP:uridine 5'-phosphotransferase (MNXR56044_i), EC 2.7.1.48
   2 H(+) + UMP(2-) + IDP ⇌ uridine + ITP(3-)  (intracellular)
   Genes: M013TW_1630

10. ITP:cytidine 5'-phosphotransferase (MNXR59209_i), EC 2.7.1.48
   2 H(+) + CMP + IDP ⇌ cytidine + ITP(3-)  (intracellular)
   Genes: M013TW_1630

11. ATP:cytidine 5'-phosphotransferase (MNXR1376_i), EC 2.7.1.-, 2.7.1.48, 2.7.1.76
   H(+) + CMP + ADP ⇌ ATP + cytidine  (intracellular)
   Genes: M013TW_1630

12. UTP:cytidine 5'-phosphotransferase (MNXR59163_i), EC 2.7.1.48
   2 H(+) + UDP + CMP ⇌ UTP (3-) + cytidine  (intracellular)
   Genes: M013TW_1630

13. dATP:cytidine 5'-phosphotransferase (MNXR59265_i), EC 2.7.1.48
   H(+) + CMP + dADP ⇌ dATP + cytidine  (intracellular)
   Genes: M013TW_1630

14. dGTP:cytidine 5'-phosphotransferase (MNXR59318_i), EC 2.7.1.48
   2 H(+) + CMP + dGDP ⇌ cytidine + dGTP(3-)  (intracellular)
   Genes: M013TW_1630

15. dTTP:cytidine 5'-phosphotransferase (MNXR59319_i), EC 2.7.1.48
   2 H(+) + dTDP + CMP ⇌ cytidine + dTTP(3-)  (intracellular)
   Genes: M013TW_1630

16. dCTP:cytidine 5'-phosphotransferase (MNXR59359_i), EC 2.7.1.48
   2 H(+) + CMP + dCDP ⇌ cytidine + dCTP(3-)  (intracellular)
   Genes: M013TW_1630

17. dUTP:cytidine 5'-phosphotransferase (MNXR59360_i), EC 2.7.1.48
   2 H(+) + CMP + dUDP ⇌ cytidine + dUTP(3-)  (intracellular)
   Genes: M013TW_1630

18. Cytidine aminohydrolase (MNXR1374_i), EC 3.5.4.5
   H(+) + H2O + cytidine ⇌ NH4(+) + uridine  (intracellular)
   Genes: M013TW_1583

19. UTP:ammonia ligase (ADP-forming) (MNXR1317_i), EC 6.3.4.2
   2 H(+) + CTP(3-) + ADP + phosphate ⇌ UTP (3-) + NH4(+) + ATP  (intracellular)
   Genes: M013TW_2086

20. dCMP aminohydrolase (MNXR1461_i), EC 3.5.4.12, 3.5.4.14
   H(+) + H2O + dCMP(2-) ⇌ NH4(+) + dUMP  (intracellular)
   Genes: M013TW_1603

21. ATP:dUMP phosphotransferase (MNXR56041_i), EC 2.7.4.14, 2.7.4.22, 2.7.4.25, 2.7.4.4, 2.7.4.9, 2.7.4.-
   dUDP + ADP ⇌ dUMP + ATP  (intracellular)
   Genes: M013TW_0451

22. ATP:deoxyuridine 5'-phosphotransferase (MNXR1812_i), EC 2.7.1.21, 2.7.1.76
   H(+) + dUMP + ADP ⇌ ATP + 2'-deoxyuridine  (intracellular)
   Genes: M013TW_2078

23. Deoxycytidine aminohydrolase (MNXR1478_i), EC 3.5.4.14, 3.5.4.5
   H(+) + H2O + 2'-deoxycytidine ⇌ NH4(+) + 2'-deoxyuridine  (intracellular)
   Genes: M013TW_1583

24. deoxyuridine:orthophosphate 2-deoxy-D-ribosyltransferase (MNXR1813_i), EC 2.4.2.1, 2.4.2.2, 2.4.2.23, 2.4.2.4
   2'-deoxyuridine + phosphate ⇌ uracil + 2-deoxy-alpha-D-ribose 1-phosphate(2-)  (intracellular)
   Genes: M013TW_0126 or M013TW_2098

25. uracil hydro-lyase (adding D-ribose 5-phosphate;pseudouridine-5'-phosphate-forming) (MNXR56054_i), EC 3.2.-.-, 4.2.1.70
   H2O + pseudouridine 5'-phosphate(2-) ⇌ uracil + D-ribose 5-phosphate  (intracellular)
   Genes: M013TW_0293

26. 5,10-Methylenetetrahydrofolate:dUMP C-methyltransferase (MNXR5095_i), EC 2.1.1.45
   (6R)-5,10-methylenetetrahydrofolate + dUMP ⇌ dTMP + dihydrofolate(2-)  (intracellular)
   Genes: M013TW_1373

27. ATP:dTMP phosphotransferase (MNXR55303_i), EC 2.7.4.12, 2.7.4.9
   dTDP + ADP ⇌ dTMP + ATP  (intracellular)
   Genes: M013TW_0451

28. ATP:thymidine 5'-phosphotransferase (MNXR5091_i), EC 2.7.1.21
   H(+) + dTMP + ADP ⇌ ATP + thymidine  (intracellular)
   Genes: M013TW_2078

29. dUTP nucleotidohydrolase (MNXR1816_i), EC 3.6.1.19, 3.6.1.23
   H2O + dUTP(3-) ⇌ H(+) + diphosphate(3-) + dUMP  (intracellular)
   Genes: M013TW_1084

30. UTP:RNA uridylyltransferase (MNXR59158_i), EC 2.7.7.48, 2.7.7.52, 2.7.7.6
   diphosphate(3-) + A 3'-phosphopolynucleotide ⇌ UTP (3-) + A 3'-phosphopolynucleotide  (intracellular)
   Genes: M013TW_0529 or M013TW_0530 or M013TW_1148 or M013TW_2087 or M013TW_2184

31. polyribonucleotide:phosphate uridylyltransferase (MNXR59153_i), EC 2.7.7.8
   UDP + A 3'-phosphopolynucleotide ⇌ A 3'-phosphopolynucleotide + phosphate  (intracellular)
   Genes: M013TW_1214

32. CTP:RNA cytidylyltransferase (DNA-directed) (MNXR59157_i), EC 2.7.7.48, 2.7.7.6
   A 3'-phosphopolynucleotide + CTP(3-) ⇌ diphosphate(3-) + A 3'-phosphopolynucleotide  (intracellular)
   Genes: M013TW_0529 or M013TW_0530 or M013TW_1148 or M013TW_2087 or M013TW_2184

33. polyribonucleotide:phosphate cytidylyltransferase (MNXR59155_i), EC 2.7.7.8
   CDP + A 3'-phosphopolynucleotide ⇌ A 3'-phosphopolynucleotide + phosphate  (intracellular)
   Genes: M013TW_1214

34. Deoxycytidine triphosphate:DNA deoxynucleotidyltransferase (DNA-directed) (MNXR14584_i), EC 2.7.7.7
   diphosphate(3-) + DNA ⇌ dCTP(3-) + DNA  (intracellular)
   Genes: M013TW_0002 or M013TW_0443 or M013TW_0453 or M013TW_1204 or M013TW_1601 or M013TW_1703 or M013TW_1715 or M013TW_1930

35. dCTP:uridine 5'-phosphotransferase (MNXR59354_i), EC 2.7.1.48
   2 H(+) + dCDP + UMP(2-) ⇌ uridine + dCTP(3-)  (intracellular)
   Genes: M013TW_1630

36. 2'-Deoxyuridine 5'-triphosphate:oxydized-thioredoxin 2'-oxidoreductase (MNXR4649_i), EC 1.17.4.2
   thioredoxin + CTP(3-) ⇌ thioredoxin disulfide + H2O + dCTP(3-)  (intracellular)
   Genes: M013TW_2595

37. ATP:dCDP phosphotransferase (MNXR55764_i), EC 2.7.4.6
   H(+) + ATP + dCDP ⇌ dCTP(3-) + ADP  (intracellular)
   Genes: M013TW_1416

38. 2'-Deoxyuridine 5'-diphosphate:oxidized-thioredoxin 2'-oxidoreductase (MNXR55892_i), EC 1.17.4.1
   thioredoxin + UDP ⇌ thioredoxin disulfide + H2O + dUDP  (intracellular)
   Genes: M013TW_0717 or M013TW_0718

39. dUTP:uridine 5'-phosphotransferase (MNXR59355_i), EC 2.7.1.48
   2 H(+) + dUDP + UMP(2-) ⇌ uridine + dUTP(3-)  (intracellular)
   Genes: M013TW_1630

40. 2'-Deoxyuridine 5'-triphosphate:oxydized-thioredoxin 2'-oxidoreductase (MNXR4651_i), EC 1.17.4.2
   thioredoxin disulfide + H2O + dUTP(3-) ⇌ UTP (3-) + thioredoxin  (intracellular)
   Genes: M013TW_2595

41. NADPH:oxidized-thioredoxin oxidoreductase (MNXR5117_i), EC 1.6.4.5, 1.8.1.9
   H(+) + thioredoxin disulfide + NADPH ⇌ thioredoxin + NADP(+)  (intracellular)
   Genes: M013TW_0751 or M013TW_2333

42. 2'-Deoxycytidine diphosphate:oxidized-thioredoxin 2'-oxidoreductase (MNXR55890_i), EC 1.17.4.1
   thioredoxin + CDP ⇌ thioredoxin disulfide + H2O + dCDP  (intracellular)
   Genes: M013TW_0717 or M013TW_0718

43. ATP:dCMP phosphotransferase (MNXR55188_i), EC 2.7.4.14, 2.7.4.25, 2.7.4.-
   dCDP + ADP ⇌ dCMP(2-) + ATP  (intracellular)
   Genes: M013TW_1424

44. ATP:deoxycitidine 5'-phosphotransferase (MNXR1459_i), EC 2.7.1.145, 2.7.1.21, 2.7.1.74, 2.7.1.76
   H(+) + dCMP(2-) + ADP ⇌ ATP + 2'-deoxycytidine  (intracellular)
   Genes: M013TW_0543

45. dCDP nucleotidohydrolase (MNXR55753_i), EC 3.6.1.12, 3.6.1.15, 3.6.1.19, 3.6.1.6, 3.6.1.9
   H2O + dCDP ⇌ H(+) + dCMP(2-) + phosphate  (intracellular)
   Genes: M013TW_1424

46. ATP:UDP phosphotransferase (MNXR55759_i), EC 2.7.4.6
   H(+) + UDP + ATP ⇌ UTP (3-) + ADP  (intracellular)
   Genes: M013TW_1416

47. UTP:L-glutamine amido-ligase (ADP-forming) (MNXR32700_i), EC 6.3.4.2
   2 H(+) + CTP(3-) + ADP + L-glutamate + phosphate ⇌ UTP (3-) + H2O + ATP + L-glutamine zwitterion  (intracellular)
   Genes: M013TW_2086

48. hydrogen-carbonate:L-glutamine amido-ligase (ADP-forming, carbamate-phosphorylating) (MNXR33037_i), EC 6.3.5.5
   H2O + 2 ATP + L-glutamine zwitterion + bicarbonate ⇌ 2 H(+) + carbamoyl phosphate(2-) + 2 ADP + L-glutamate + phosphate  (intracellular)
   Genes: M013TW_1137 or M013TW_1138

49. carbamoyl-phosphate:L-aspartate carbamoyltransferase (MNXR856_i), EC 2.1.3.2
   H(+) + N-carbamoyl-L-aspartate(2-) + phosphate ⇌ carbamoyl phosphate(2-) + L-aspartate(1-)  (intracellular)
   Genes: M013TW_1135

50. Uridine triphosphate pyrophosphohydrolase (MNXR3903_i), EC 3.1.3.31, 3.1.4.1, 3.6.1.19, 3.6.1.23, 3.6.1.8, 3.6.1.9
   H(+) + diphosphate(3-) + UMP(2-) ⇌ UTP (3-) + H2O  (intracellular)
   Genes: M013TW_1084

51. ATP:dUDP phosphotransferase (MNXR55763_i), EC 2.7.4.6
   H(+) + ATP + dUDP ⇌ dUTP(3-) + ADP  (intracellular)
   Genes: M013TW_1416

52. dATP:uridine 5'-phosphotransferase (MNXR59266_i), EC 2.7.1.48
   H(+) + dADP + UMP(2-) ⇌ dATP + uridine  (intracellular)
   Genes: M013TW_1630

53. dGTP:uridine 5'-phosphotransferase (MNXR59295_i), EC 2.7.1.48
   2 H(+) + dGDP + UMP(2-) ⇌ uridine + dGTP(3-)  (intracellular)
   Genes: M013TW_1630

54. dTTP:uridine 5'-phosphotransferase (MNXR59320_i), EC 2.7.1.48
   2 H(+) + dTDP + UMP(2-) ⇌ uridine + dTTP(3-)  (intracellular)
   Genes: M013TW_1630

55. deoxythymidine triphosphate:DNA deoxynucleotidyltransferase (DNA-directed) (MNXR14585_i), EC 2.7.7.7
   diphosphate(3-) + DNA ⇌ dTTP(3-) + DNA  (intracellular)
   Genes: M013TW_0002 or M013TW_0443 or M013TW_0453 or M013TW_1204 or M013TW_1601 or M013TW_1703 or M013TW_1715 or M013TW_1930

56. ATP:dTDP phosphotransferase (MNXR55761_i), EC 2.7.4.6
   H(+) + dTDP + ATP ⇌ dTTP(3-) + ADP  (intracellular)
   Genes: M013TW_1416

57. Cytidine:orthophosphate alpha-D-ribosyltransferase (MNXR4547_i), EC 2.4.2.2
   cytidine + phosphate ⇌ alpha-D-ribose 1-phosphate(2-) + cytosine  (intracellular)
   Genes: M013TW_2096

58. Cytidine ribohydrolase (MNXR57736_i), EC 3.2.2.1, 3.2.2.3, 3.2.2.8
   H2O + cytidine ⇌ beta-D-ribose + cytosine  (intracellular)
   Genes: M013TW_2096

59. (S)-dihydroorotate:fumarate oxidoreductase (MNXR9364_i), EC 1.3.98.1
   orotate + succinate(2-) ⇌ (S)-dihydroorotate + fumarate(2-)  (intracellular)
   Genes: M013TW_2563

60. (S)-dihydroorotate amidohydrolase (MNXR1576_i), EC 3.5.2.3
   H2O + (S)-dihydroorotate ⇌ H(+) + N-carbamoyl-L-aspartate(2-)  (intracellular)
   Genes: M013TW_1136

61. (S)-dihydroorotate:quinone oxidoreductase (MNXR59294_i), EC 1.3.5.2
   orotate + a quinol ⇌ a quinone + (S)-dihydroorotate  (intracellular)
   Genes: M013TW_2563

62. (S)-dihydroorotate:NAD+ oxidoreductase (MNXR5700_i), EC 1.3.1.14, 1.3.3.2, 1.3.99.11
   H(+) + NADH(2-) + orotate ⇌ (S)-dihydroorotate + NAD(+)  (intracellular)
   Genes: M013TW_2563

63. ATP:CDP phosphotransferase (MNXR55760_i), EC 2.7.4.3, 2.7.4.6
   H(+) + CDP + ATP ⇌ CTP(3-) + ADP  (intracellular)
   Genes: M013TW_1416

64. ATP:CMP phosphotransferase (MNXR55182_i), EC 2.7.4.14, 2.7.4.25, 2.7.4.3
   CDP + ADP ⇌ ATP + CMP  (intracellular)
   Genes: M013TW_1424

Genes: M013TW_0717, M013TW_0718, M013TW_1198, M013TW_1424, M013TW_1137, M013TW_1138, M013TW_1135, M013TW_1136, M013TW_2563, M013TW_1141, M013TW_1214, M013TW_0529, M013TW_0530, M013TW_1148, M013TW_2087, M013TW_2184, M013TW_1416, M013TW_2086, M013TW_1133, M013TW_2071, M013TW_1630, M013TW_1583, M013TW_2096, M013TW_0751, M013TW_2333, M013TW_2595, M013TW_0002, M013TW_0443, M013TW_0453, M013TW_1204, M013TW_1601, M013TW_1703, M013TW_1715, M013TW_1930, M013TW_0543, M013TW_1603, M013TW_0451, M013TW_2078, M013TW_0126, M013TW_2098, M013TW_1373, M013TW_1139, M013TW_1084, M013TW_0293